Pathway: Styrene degradation - Rhodococcoides fascians PBTS 2
KEGG pathway rhs00643
Organism: Rhodococcoides fascians PBTS 2 (Prokaryotes > Bacteria > Actinomycetota > Rhodococcoides)
Derived from the reference map by orthology, which does not show that the pathway is active here.
Class: Metabolism > Xenobiotics biodegradation and metabolism

## Reactions
Homogentisate => 4-Maleylacetoacetate. Homogentisate + Oxygen <=> 4-Maleylacetoacetate (R02519, EC 1.13.11.5). Catalysed by homogentisate 1,2-dioxygenase: hmgA (A3Q41_01130).
4-Fumarylacetoacetate => Fumarate + Acetoacetate. Acetoacetate + Fumarate <=> 4-Fumarylacetoacetate + H2O (R01364, EC 3.7.1.2). Catalysed by fumarylacetoacetase: A3Q41_01132.
Acrylamide => Acrylic acid. Acrylic acid + Ammonia <=> Acrylamide + H2O (R05551, EC 3.5.1.4). Catalysed by amidase: nylA (A3Q41_01188), gatA_1 (A3Q41_02373), aam_1 (A3Q41_02380), gatA_2 (A3Q41_02934), amiA2 (A3Q41_04444), aam_2 (A3Q41_04741), aam_4 (A3Q41_04767).
Phenylacetaldehyde => Phenylacetic acid. Phenylacetaldehyde + NAD+ + H2O <=> Phenylacetic acid + NADH + H+ (R02536, EC 1.2.1.39). Catalysed by phenylacetaldehyde dehydrogenase: styD_1 (A3Q41_01169).
2-Phenylacetamide => Phenylacetic acid. 2-Phenylacetamide + H2O <=> Phenylacetic acid + Ammonia (R02540, EC 3.5.1.4). Catalysed by amidase: nylA, gatA_1, aam_1, gatA_2, amiA2, aam_2, aam_4.
